Cardiolipin Biosynthesis CL(16:0/16:0/18:2(9Z,12Z)/18:3(9Z,12Z,15Z)) (SMP0083419, PW084437)

Organism: Caenorhabditis elegans
Category: Metabolite Pathway / Metabolic

Summary:
Cardiolipin (CL) is an important component of the inner mitochondrial membrane where it constitutes about 20% of the total lipid composition. It is essential for the optimal function of numerous enzymes that are involved in mitochondrial energy metabolism (Wikipedia). Cardiolipin biosynthesis occurs mainly in the mitochondria, but there also exists an alternative synthesis route for CDP-diacylglycerol that takes place in the endoplasmic reticulum. This second route may supplement this pathway. All membrane-localized enzymes are coloured dark green in the image. First, dihydroxyacetone phosphate (or glycerone phosphate) from glycolysis is used by the cytosolic enzyme glycerol-3-phosphate dehydrogenase [NAD(+)] to synthesize sn-glycerol 3-phosphate. Second, the mitochondrial outer membrane enzyme glycerol-3-phosphate acyltransferase esterifies an acyl-group to the sn-1 position of sn-glycerol 3-phosphate to form 1-acyl-sn-glycerol 3-phosphate (lysophosphatidic acid or LPA). Third, the enzyme 1-acyl-sn-glycerol-3-phosphate acyltransferase converts LPA into phosphatidic acid (PA or 1,2-diacyl-sn-glycerol 3-phosphate) by esterifying an acyl-group to the sn-2 position of the glycerol backbone. PA is then transferred to the inner mitochondrial membrane to continue cardiolipin synthesis. Fourth, magnesium-dependent phosphatidate cytidylyltransferase catalyzes the conversion of PA into CDP-diacylglycerol. Fifth, CDP-diacylglycerol--glycerol-3-phosphate 3-phosphatidyltransferase synthesizes phosphatidylglycerophosphate (PGP). Sixth, phosphatidylglycerophosphatase and protein-tyrosine phosphatase dephosphorylates PGP to form phosphatidylglycerol (PG). Last, cardiolipin synthase catalyzes the synthesis of cardiolipin by transferring a phosphatidyl group from a second CDP-diacylglycerol to PG.

Steps:
1. NADH + Dihydroxyacetone phosphate + Hydrogen Ion => NAD + Glycerol 3-phosphate; enzyme: Glycerol-3-phosphate dehydrogenase [NAD(+)], cytoplasmic (gpdh-2)
2. Palmityl-CoA + Glycerol 3-phosphate => Coenzyme A + LPA(16:0/0:0); enzyme: Probable glycerol-3-phosphate acyltransferase, mitochondrial (acl-6)
3. Palmityl-CoA + LPA(16:0/0:0) => Coenzyme A + PA(16:0/16:0); enzyme: Putative 1-acyl-sn-glycerol-3-phosphate acyltransferase acl-1 (acl-1)
4. Transport: PA(16:0/16:0) [Mitochondrial Outer Membrane] => PA(16:0/16:0) [Mitochondrial Inner Membrane]
5. Cytidine triphosphate + PA(16:0/16:0) => Pyrophosphate + CDP-DG(16:0/16:0); enzyme: Phosphatidate cytidylyltransferase (cdgs-1); EC 2.7.7.41
6. Glycerol 3-phosphate + CDP-DG(16:0/16:0) => Cytidine monophosphate + PGP(16:0/16:0); enzyme: CDP-diacylglycerol--glycerol-3-phosphate 3-phosphatidyltransferase (pgs-1); EC 2.7.8.5
7. Water + PGP(16:0/16:0) => PG(16:0/16:0) + Phosphate; enzyme: Uncharacterized protein (F13D11.3)
8. PG(16:0/16:0) + CDP-DG(18:2(9Z,12Z)/18:3(9Z,12Z,15Z)) => Cytidine monophosphate + CL(16:0/16:0/18:2(9Z,12Z)/18:3(9Z,12Z,15Z)); enzyme: Probable cardiolipin synthase (CMP-forming) (crls-1)

Linked pathways:
Glycolysis via Dihydroxyacetone phosphate

Proteins:
Probable glycerol-3-phosphate dehydrogenase 2 (gpdh-2, P34517); Probable cardiolipin synthase (CMP-forming) (crls-1, O01916); Uncharacterized protein (F13D11.3, Q19388); CDP-diacylglycerol--glycerol-3-phosphate 3-phosphatidyltransferase (pgs-1, Q9BL79); Phosphatidate cytidylyltransferase (cdgs-1, P53439); Putative 1-acyl-sn-glycerol-3-phosphate acyltransferase acl-1 (acl-1, Q93841); Probable glycerol-3-phosphate acyltransferase, mitochondrial (acl-6, Q22949)

Metabolites:
CDP-DG(16:0/16:0); CDP-DG(18:2(9Z,12Z)/18:3(9Z,12Z,15Z)); CL(16:0/16:0/18:2(9Z,12Z)/18:3(9Z,12Z,15Z)); Coenzyme A; Cytidine monophosphate; Cytidine triphosphate; Dihydroxyacetone phosphate; Glycerol 3-phosphate; Hydrogen Ion; LPA(16:0/0:0); NAD; NADH; PA(16:0/16:0); PG(16:0/16:0); PGP(16:0/16:0); Palmityl-CoA; Phosphate; Pyrophosphate; Water

References:
PMID 22409430, PMID 28978773, PMID 26121959, PMID 7906398, PMID 9851916, PMID 24449268